L-tryptophan degradation V (side chain pathway) in an organism or community that the file does not name
Subsystem of BO (cumbof/muODE), a genome-scale metabolic model of an organism or community that the file does not name. It holds 23 reactions and 4 genes.

1. Ethanol:NAD+ oxidoreductase (rxn00543_c0), EC 1.1.1.1
   NAD + Ethanol <=> H+ + NADH + Acetaldehyde  (cytosol)
   Genes: CP012938_1_3824
   KEGG R00754; MetaNetX MNXR95725

2. Acetaldehyde:NAD+ oxidoreductase (rxn00506_c0), EC 1.2.1.3
   H2O + NAD + Acetaldehyde => 2 H+ + NADH + Acetate  (cytosol)
   KEGG R00710; MetaNetX MNXR95749

3. 3-aminopropanal:NAD+ oxidoreductase (rxn00653_c0), EC 1.2.1.3
   2 H+ + NADH + beta-Alanine <=> H2O + NAD + 3-Aminopropanal  (cytosol)
   KEGG R00904; MetaNetX MNXR95748

4. Glycerol:NAD+ oxidoreductase (rxn00763_c0), EC 1.1.1.21
   NAD + Glycerol <=> H+ + NADH + D-Glyceraldehyde  (cytosol)
   Genes: CP012938_1_10 or CP012938_1_1422 or CP012938_1_2679 or CP012938_1_3824
   KEGG R01036; MetaNetX MNXR95709

5. Retinol:NAD+ oxidoreductase (rxn01530_c0), EC 1.1.1.1
   NAD + Retinol <=> H+ + NADH + Retinal  (cytosol)
   Genes: CP012938_1_3824
   KEGG R02124; MetaNetX MNXR103439

6. (R)-Mevalonate:NAD+ oxidoreductase (rxn01608_c0), EC 1.1.1.1
   NADH + Mevaldate => NAD + Mevalonic acid  (cytosol)
   Genes: CP012938_1_3824
   KEGG R02246; MetaNetX MNXR107403

7. Propane-1,3-diol:NAD+ 1-oxidoreductase (rxn01710_c0), EC 1.1.1.1
   H+ + NADH + Propanal <=> NAD + Optal  (cytosol)
   Genes: CP012938_1_3824
   KEGG R02377; MetaNetX MNXR95727

8. Phenylethylalcohol:NAD+ oxidoreductase (rxn01902_c0), EC 1.1.1.1
   NAD + 2-phenylethanol <=> H+ + NADH + alpha-Tolualdehyde  (cytosol)
   Genes: CP012938_1_3824
   KEGG R02611; MetaNetX MNXR95722

9. 3,4-Dihydroxyphenylacetaldehyde:NAD+ oxidoreductase (rxn02364_c0), EC 1.2.1.3
   H2O + NAD + Protocatechuatealdehyde <=> 2 H+ + NADH + Homoprotocatechuate  (cytosol)
   KEGG R03300; MetaNetX MNXR94831

10. 4-Hydroxyphenylethanol:NAD+ oxidoreductase (rxn02996_c0), EC 1.1.1.1
   NAD + Tyrosol <=> H+ + NADH + 4-Hydroxyphenylacetaldehyde  (cytosol)
   Genes: CP012938_1_3824
   KEGG R04304; MetaNetX MNXR108795

11. rxn03282 (rxn03282_c0), EC 1.1.1.1
   NAD + 5beta-Cholestane-3alpha,7alpha,26-triol <=> H+ + NADH + 3alpha,7alpha-Dihydroxy-5beta-cholestan-26-al  (cytosol)
   Genes: CP012938_1_3824
   KEGG R04805; MetaNetX MNXR109129

12. 3,4-Dihydroxyphenylethyleneglycol:NAD+ oxidoreductase (rxn03333_c0), EC 1.1.1.1
   NAD + 3,4-Dihydroxyphenylethyleneglycol <=> H+ + NADH + 3,4-Dihydroxymandelaldehyde  (cytosol)
   Genes: CP012938_1_3824
   KEGG R04880; MetaNetX MNXR94833

13. 3,4-Dihydroxymandelaldehyde:NAD+ oxidoreductase (rxn03335_c0), EC 1.2.1.3
   H2O + NAD + 3,4-Dihydroxymandelaldehyde <=> 2 H+ + NADH + Dihydroxymandelic acid  (cytosol)
   KEGG R04882; MetaNetX MNXR109188

14. 3-Methoxy-4-hydroxyphenylglycolaldehyde:NAD+ oxidoreductase (rxn03343_c0), EC 1.2.1.3
   H2O + NAD + 3-Methoxy-4-hydroxyphenylglycolaldehyde <=> 2 H+ + NADH + Vanillylmandelic acid  (cytosol)
   KEGG R04891; MetaNetX MNXR109196

15. 3-Methylbutanol:NAD(P) oxidoreductase (rxn03955_c0), EC 1.1.1.1
   NAD + Isoamyl alcohol <=> H+ + NADH + 3-Methylbutanal  (cytosol)
   Genes: CP012938_1_3824
   MetaNetX MNXR95720

16. 1-hydroxymethylnaphthalene:NAD+ oxidoreductase (rxn04726_c0), EC 1.1.1.1
   NAD + 1-Naphthalenemethanol <=> H+ + NADH + 1-Naphthaldehyde  (cytosol)
   Genes: CP012938_1_3824
   KEGG R06917; MetaNetX MNXR110642

17. (2-naphthyl)methanol:NAD+ oxidoreductase (rxn04736_c0), EC 1.1.1.1
   NAD + (2-Naphthyl)methanol <=> H+ + NADH + 2-Naphthaldehyde  (cytosol)
   Genes: CP012938_1_3824
   KEGG R06927; MetaNetX MNXR110652

18. Trichloroethanol:NAD+ oxidoreductase (rxn04908_c0), EC 1.1.1.1
   H+ + NADH + Chloral hydrate => H2O + NAD + Trichloroethanol  (cytosol)
   Genes: CP012938_1_3824
   KEGG R07105; MetaNetX MNXR110813

19. alcophosphamide:NAD+ oxidoreductase (rxn11809_c0), EC 1.1.1.1
   H+ + NADH + Aldophosphamide <=> NAD + Alcophosphamide  (cytosol)
   Genes: CP012938_1_3824
   KEGG R08281; MetaNetX MNXR111836

20. 2-phenyl-1,3-propanediol monocarbamate:NAD+ oxidoreductase (rxn11834_c0), EC 1.1.1.1
   NAD + 2-Phenyl-1,3-propanediol monocarbamate <=> H+ + NADH + 3-Carbamoyl-2-phenylpropionaldehyde  (cytosol)
   Genes: CP012938_1_3824
   KEGG R08306; MetaNetX MNXR111858

21. 4-hydroxy-5-phenyltetrahydro-1,3-oxazin-2-one:NAD+ oxidoreductase (rxn11838_c0), EC 1.1.1.1
   NAD + 4-Hydroxy-5-phenyltetrahydro-1,3-oxazin-2-one <=> H+ + NADH + 5-Phenyl-1,3-oxazinane-2,4-dione  (cytosol)
   Genes: CP012938_1_3824
   KEGG R08310; MetaNetX MNXR111862

22. trans-3-Chloro-2-propene-1-ol:NAD+ oxidoreductase (rxn14054_c0), EC 1.1.1.1
   NAD + trans-3-Chloro-2-propene-1-ol <=> H+ + NADH + 3-Chloroallyl aldehyde  (cytosol)
   Genes: CP012938_1_3824
   KEGG R05233; MetaNetX MNXR109409

23. cis-3-Chloro-2-propene-1-ol:NAD+ oxidoreductase (rxn14089_c0), EC 1.1.1.1
   NAD + cis-3-Chloro-2-propene-1-ol <=> H+ + NADH + cis-3-Chloroallyl aldehyde  (cytosol)
   Genes: CP012938_1_3824
   KEGG R05234; MetaNetX MNXR109410

Genes: CP012938_1_3824, CP012938_1_10, CP012938_1_1422, CP012938_1_2679